Pathway: Styrene degradation - Lysinibacillus sp. PLM2
KEGG pathway lyp00643
Organism: Lysinibacillus sp. PLM2 (Prokaryotes > Bacteria > Bacilli > Lysinibacillus)
The steps and any description are KEGG's general ones. This genome's genes are matched to them by orthology.
Class: Metabolism > Xenobiotics biodegradation and metabolism

[Reactions]
  Acrylamide => Acrylic acid. Acrylic acid + Ammonia <=> Acrylamide + H2O (R05551, EC 3.5.1.4). Catalysed by amidase: MTP04_03580.
  3-Vinylcatechol => 2-Hydroxy-6-oxoocta-2,4,7-trienoate. 3-Vinylcatechol + Oxygen <=> 2-Hydroxy-6-oxoocta-2,4,7-trienoate (R05404, EC 1.13.11.2). Catalysed by catechol 2,3-dioxygenase: catE (MTP04_31220).
  2-Phenylacetamide => Phenylacetic acid. 2-Phenylacetamide + H2O <=> Phenylacetic acid + Ammonia (R02540, EC 3.5.1.4). Catalysed by amidase: MTP04_03580.
